De Novo Triacylglycerol Biosynthesis TG(18:1(9Z)/20:5(5Z,8Z,11Z,14Z,17Z)/20:4(5Z,8Z,11Z,14Z)) (SMP0022522, PW023397)

Organism: Homo sapiens
Category: Metabolite Pathway / Metabolic

Description:
A triglyceride (TG, triacylglycerol, TAG, or triacylglyceride) is an ester derived from glycerol and three fatty acids. Triglycerides are the main constituents of body fat in humans and other animals, as well as vegetable fat. They are also present in the blood to enable the bidirectional transference of adipose fat and blood glucose from the liver, and are a major component of human skin oils. (Wikipedia) De novo biosynthesis of triglycerides is also known as the phosphatidic acid pathway, and it is mainly associated with the liver and adipose tissue. All membrane-localized enzymes are coloured dark green in the image. First, dihydroxyacetone phosphate (or glycerone phosphate) from glycolysis is used by the cytosolic enzyme glycerol-3-phosphate dehydrogenase [NAD(+)] to synthesize sn-glycerol 3-phosphate. Second, the mitochondrial outer membrane enzyme glycerol-3-phosphate acyltransferase esterifies an acyl-group to the sn-1 position of sn-glycerol 3-phosphate to form 1-acyl-sn-glycerol 3-phosphate (lysophosphatidic acid or LPA). The next three steps are localized to the endoplasmic reticulum membrane. The enzyme 1-acyl-sn-glycerol-3-phosphate acyltransferase converts LPA into phosphatidic acid (1,2-diacyl-sn-glycerol 3-phosphate) by esterifying an acyl-group to the sn-2 position of the glycerol backbone. Next, magnesium-dependent phosphatidate phosphatase catalyzes the conversion of phosphatidic acid into diacylglycerol. Last, the enzyme diacylglycerol O-acyltransferase synthesizes triacylglycerol from diacylglycerol and a fatty acyl-CoA.

Reactions:
1. NADH + Dihydroxyacetone phosphate + Hydrogen Ion => NAD + Glycerol 3-phosphate; enzyme: Glycerol-3-phosphate dehydrogenase [NAD(+)], cytoplasmic (GPD1)
2. Oleoyl-CoA + Glycerol 3-phosphate => Coenzyme A + LPA(18:1(9Z)/0:0); enzyme: Glycerol-3-phosphate acyltransferase 1, mitochondrial (GPAM)
3. Eicosapentaenoyl-CoA + LPA(18:1(9Z)/0:0) => Coenzyme A + PA(18:1(9Z)/20:5(5Z,8Z,11Z,14Z,17Z)); enzyme: 1-acyl-sn-glycerol-3-phosphate acyltransferase alpha (AGPAT1)
4. PA(18:1(9Z)/20:5(5Z,8Z,11Z,14Z,17Z)) + Water => DG(18:1(9Z)/20:5(5Z,8Z,11Z,14Z,17Z)/0:0) + Phosphate; enzyme: Phosphatidate phosphatase LPIN1 (LPIN1)
5. Arachidonyl-CoA + DG(18:1(9Z)/20:5(5Z,8Z,11Z,14Z,17Z)/0:0) => Coenzyme A + TG(18:1(9Z)/20:5(5Z,8Z,11Z,14Z,17Z)/20:4(5Z,8Z,11Z,14Z)); enzyme: Diacylglycerol O-acyltransferase 1 (DGAT1)

Linked pathways:
Glycolysis via Dihydroxyacetone phosphate

Proteins:
1-acyl-sn-glycerol-3-phosphate acyltransferase alpha (AGPAT1, Q99943); Diacylglycerol O-acyltransferase 1 (DGAT1, O75907); Glycerol-3-phosphate acyltransferase 1, mitochondrial (GPAM, Q9HCL2); Glycerol-3-phosphate dehydrogenase [NAD(+)], cytoplasmic (GPD1, P21695); Phosphatidate phosphatase LPIN1 (LPIN1, Q14693)

Metabolites:
Arachidonyl-CoA; Coenzyme A; DG(18:1(9Z)/20:5(5Z,8Z,11Z,14Z,17Z)/0:0); Dihydroxyacetone phosphate; Eicosapentaenoyl-CoA; Glycerol 3-phosphate; Hydrogen Ion; LPA(18:1(9Z)/0:0); NAD; NADH; Oleoyl-CoA; PA(18:1(9Z)/20:5(5Z,8Z,11Z,14Z,17Z)); Phosphate; TG(18:1(9Z)/20:5(5Z,8Z,11Z,14Z,17Z)/20:4(5Z,8Z,11Z,14Z)); Water

References:
PMID 18238778, PMID 21873652, PMID 16214399, PMID 8944226, PMID 24549054, PMID 7772607, PMID 14702039, PMID 17974005